TBepi2754 (celawson87/reverseEcology): Lysine biosynthesis
Organism: an organism or community that the file does not name
4 reactions and 4 genes.
The model file names no subsystems; reactions are grouped by the subsystem or pathway that their identifiers have in BiGG, VMH, KEGG or MetaCyc, so a group may be only a fragment of its pathway.

1. LL-2,6-Diaminoheptanedioate 2-epimerase (rxn01974_c), EC 5.1.1.7
   LL-2,6-Diaminopimelate ⇌ meso-2,6-Diaminopimelate  (cytosol)
   Genes: TBepi2754_CDS_2111

2. UDP-N-acetylmuramoyl-L-alanyl-D-glutamate:meso-2,6- (rxn02011_c), EC 6.3.2.13
   meso-2,6-Diaminopimelate + ATP + UDP-N-acetylmuramoyl-L-alanyl-D-glutamate → UDP-N-acetylmuramoyl-L-alanyl-D-gamma-glutamyl-meso-2-6-diaminopimelate + ADP + Phosphate + H+  (cytosol)
   Genes: TBepi2754_CDS_2013

3. meso-2,6-Diaminoheptanedioate carboxy-lyase (rxn00313_c), EC 4.1.1.20
   meso-2,6-Diaminopimelate + H+ → L-Lysine + CO2  (cytosol)
   Genes: TBepi2754_CDS_2142

4. Succinyl-CoA:2,3,4,5-tetrahydropyridine-2,6-dicarboxylate (rxn03031_c), EC 2.3.1.117
   N-Succinyl-L-2-amino-6-oxopimelate + CoA → Succinyl-CoA + H2O + tetrahydrodipicolinate  (cytosol)
   Genes: TBepi2754_CDS_1600

Genes: TBepi2754_CDS_2111, TBepi2754_CDS_2013, TBepi2754_CDS_2142, TBepi2754_CDS_1600